Maribacter_algarum (AuReMe/HoloInteract): stearate biosynthesis IV
Organism: Maribacter algarum (ex Zhang et al. 2020)
3 reactions and 7 genes.

reaction | equation | compartment | EC | gene rule | PMID
RXN-16380: long-chain fatty acid--CoA ligase | stearate + CoA + ATP -> stearoyl-CoA + AMP + diphosphate | cytosol | - | (FEE95_RS00210) or (FEE95_RS09620) or (FEE95_RS09015) | -
RXN-9632: 3-oxo-stearoyl-[acyl-carrier protein] synthase | a palmitoyl-[acp] + a malonyl-[acp] + H+ -> a 3-oxooctadecanoyl-[acp] + CO2 + a soluble [acyl-carrier protein] | cytosol | - | FEE95_RS06905 | -
RXN-9633: 3-oxo-stearoyl-[acyl-carrier protein] reductase | H+ + a 3-oxooctadecanoyl-[acp] + NADPH -> a (3R)-3-hydroxyoctadecanoyl-[acp] + NADP+ | cytosol | - | (FEE95_RS00235) or (FEE95_RS13190) or (FEE95_RS03510) | -